Pantothenate and CoA biosynthesis in Cyanothece sp. (strain PCC 7822)
Subsystem of Path2Models BMID000000140471, a genome-scale metabolic model of Cyanothece sp. (strain PCC 7822). It holds 20 reactions and 33 genes.
The model assigns no subsystems; reactions are grouped by the KEGG pathway of their KEGG reaction, so a group may be only a fragment of its pathway. Arrows are two-way because the pipeline did not curate directions.

- H(+) + 2 pyruvate ⇌ CO(2) + 2-acetyllactate in the intracellular. pyruvate:pyruvate acetaldehydetransferase (decarboxylating) (EC 2.2.1.6, 4.1.3.18), encoded by Cyan7822_0349 or Cyan7822_2835 or Cyan7822_5298 or Cyan7822_6010 or MetaCyc_GJAC_32_MONOMER or MetaCyc_GJAC_355_MONOMER or MetaCyc_GJAC_2870_MONOMER. KEGG R00006, R00226.
- H(+) + 2-acetyllactate + NADPH ⇌ NADP(+) + 2,3-dihydroxy-3-methylbutanoate in the intracellular. 2,3-Dihydroxy-3-methylbutanoate:NADP+ oxidoreductase (isomerizing) (EC 1.1.1.86), encoded by Cyan7822_0132 or MetaCyc_GJAC_135_MONOMER. KEGG R03051, R04439.
- 2,3-dihydroxy-3-methylbutanoate ⇌ H2O + 3-methyl-2-oxobutanoate in the intracellular. 2,3-Dihydroxy-3-methylbutanoate hydro-lyase (EC 4.2.1.9), encoded by Cyan7822_2212 or MetaCyc_GJAC_2240_MONOMER. KEGG R01209, R04441.
- 3-methyl-2-oxobutanoate + L-glutamate ⇌ L-valine zwitterion + 2-oxoglutarate in the intracellular. L-Valine:2-oxoglutarate aminotransferase (EC 2.6.1.42, 2.6.1.6), encoded by Cyan7822_1191 or Cyan7822_2405 or MetaCyc_GJAC_1208_MONOMER. KEGG R01214.
- (6R)-5,10-methylenetetrahydrofolate + H2O + 3-methyl-2-oxobutanoate ⇌ (6S)-5,6,7,8-tetrahydrofolate + 2-dehydropantoate in the intracellular. 5,10-Methylenetetrahydrofolate:3-methyl-2-oxobutanoate hydroxymethyltransferase (EC 2.1.2.11), encoded by Cyan7822_2073 or MetaCyc_GJAC_2101_MONOMER. KEGG R01226.
- H(+) + NADPH + 2-dehydropantoate ⇌ NADP(+) + (R)-pantoate in the intracellular. (R)-Pantoate:NADP+ 2-oxidoreductase (EC 1.1.1.169), encoded by Cyan7822_1639 or MetaCyc_GJAC_3883_MONOMER or MetaCyc_GJAC_1665_MONOMER. KEGG R02472.
- H(+) + diphosphate(3-) + AMP + (R)-pantothenate ⇌ beta-alanine zwitterion + ATP + (R)-pantoate in the intracellular. (R)-Pantoate:beta-alanine ligase (AMP-forming) (EC 6.3.2.1), encoded by Cyan7822_5599 or MetaCyc_GJAC_5658_MONOMER. KEGG R02473.
- H(+) + L-aspartate(1-) ⇌ CO(2) + beta-alanine zwitterion in the intracellular. L-aspartate 1-carboxy-lyase (beta-alanine-forming) (EC 4.1.1.11, 4.1.1.15), encoded by Cyan7822_1860 or MetaCyc_GJAC_1887_MONOMER. KEGG R00489.
- H2O + (R)-pantothenate ⇌ beta-alanine zwitterion + (R)-pantoate in the intracellular. Pantothenate amidohydrolase (EC 3.5.1.22), encoded by Cyan7822_5599. KEGG R02474.
- H(+) + N-[(R)-4-phosphonatopantothenoyl]-L-cysteinate ⇌ CO(2) + D-pantetheine 4'-phosphate in the intracellular. N-[(R)-4'-Phosphopantothenoyl]-L-cysteine carboxy-lyase (EC 4.1.1.36), encoded by Cyan7822_3710 or MetaCyc_GJAC_3751_MONOMER. KEGG R03269.
- H(+) + D-pantetheine 4'-phosphate + ADP ⇌ pantetheine + ATP in the intracellular. ATP:pantothenate 4'-phosphotransferase (EC 2.7.1.33, 2.7.1.34), encoded by Cyan7822_3473. KEGG R02971.
- H(+) + ATP + D-pantetheine 4'-phosphate ⇌ diphosphate(3-) + 3'-dephospho-CoA(2-) in the intracellular. ATP:pantetheine-4'-phosphate adenylyltransferase (EC 2.7.7.3), encoded by Cyan7822_3385 or MetaCyc_GJAC_3423_MONOMER. KEGG R03035.
- H(+) + CoA + ADP ⇌ ATP + 3'-dephospho-CoA(2-) in the intracellular. ATP:dephospho-CoA 3'-phosphotransferase (EC 2.7.1.24), encoded by Cyan7822_2499 or MetaCyc_GJAC_2528_MONOMER. KEGG R00130.
- H2O + 3'-dephospho-CoA(2-) ⇌ 2 H(+) + AMP + D-pantetheine 4'-phosphate in the intracellular. Dephospho-CoA nucleotidohydrolase (EC 3.6.1.9), encoded by Cyan7822_3385. KEGG R03036.
- H2O + holo-[acyl-carrier protein] ⇌ apo-[acyl-carrier protein] + D-pantetheine 4'-phosphate in the intracellular. [Acyl-carrier-protein] 4'-pantetheine-phosphohydrolase (EC 3.1.4.14), no gene assigned. KEGG R01623.
- CoA + apo-[acyl-carrier protein] ⇌ adenosine 3',5'-bisphosphate + holo-[acyl-carrier protein] in the intracellular. CoA:apo-[acyl-carrier-protein] pantetheinephosphotransferase (EC 2.7.8.-, 2.7.8.7), encoded by Cyan7822_3860 or MetaCyc_GJAC_3902_MONOMER. KEGG R01625.
- H(+) + diphosphate(3-) + AMP + N-[(R)-4-phosphonatopantothenoyl]-L-cysteinate ⇌ ATP + (R)-4'-phosphopantothenate + L-cysteine zwitterion in the intracellular. (R)-4'-Phosphopantothenate:L-cysteine ligase (EC 6.3.2.5), encoded by Cyan7822_3710. KEGG R04230.
- (R)-4'-phosphopantothenate + L-cysteine zwitterion + CTP(3-) ⇌ H(+) + diphosphate(3-) + CMP + N-[(R)-4-phosphonatopantothenoyl]-L-cysteinate in the intracellular. (R)-4'-Phosphopantothenate:L-cysteine ligase (EC 6.3.2.5), encoded by Cyan7822_3710 or MetaCyc_GJAC_3751_MONOMER. KEGG R04231.
- H(+) + N-[(R)-4-phosphonatopantothenoyl]-L-cysteinate + ADP ⇌ ATP + N-[(R)-pantothenoyl]-L-cysteinate in the intracellular. ATP:pantothenate 4'-phosphotransferase (EC 2.7.1.33), encoded by Cyan7822_3473. KEGG R04391.
- H(+) + (R)-4'-phosphopantothenate + ADP ⇌ ATP + (R)-pantothenate in the intracellular. ATP:pantothenate 4'-phosphotransferase (EC 2.7.1.33), encoded by Cyan7822_3473 or MetaCyc_GJAC_3511_MONOMER. KEGG R03018.

Genes: Cyan7822_1191, Cyan7822_2405, MetaCyc_GJAC_1208_MONOMER, Cyan7822_2212, MetaCyc_GJAC_2240_MONOMER, Cyan7822_0349, Cyan7822_2835, Cyan7822_5298, Cyan7822_6010, MetaCyc_GJAC_32_MONOMER, MetaCyc_GJAC_355_MONOMER, MetaCyc_GJAC_2870_MONOMER, Cyan7822_5599, MetaCyc_GJAC_5658_MONOMER, Cyan7822_1860, MetaCyc_GJAC_1887_MONOMER, Cyan7822_2499, MetaCyc_GJAC_2528_MONOMER, Cyan7822_3473, Cyan7822_3710, MetaCyc_GJAC_3751_MONOMER, MetaCyc_GJAC_3511_MONOMER, Cyan7822_1639, MetaCyc_GJAC_3883_MONOMER, MetaCyc_GJAC_1665_MONOMER, Cyan7822_2073, MetaCyc_GJAC_2101_MONOMER, Cyan7822_0132, MetaCyc_GJAC_135_MONOMER, Cyan7822_3385, MetaCyc_GJAC_3423_MONOMER, Cyan7822_3860, MetaCyc_GJAC_3902_MONOMER